AGORA2 Staphylococcus epidermidis VCU128: Butanoate metabolism
Organism: Staphylococcus epidermidis VCU128
7 reactions and 12 genes.

- 2-Oxoglutarate + H+ + NADH <-> 2-hydroxyglutarate + NAD+ in the cytosol. 2-hydroxyglutarate dehydrogenase (EC 1.1.99.2), encoded by WP_002490138.1.
- (S)-2-Acetolactate + H+ -> (R)-Acetoin + CO2 in the cytosol. acetolactate decarboxylase (EC 4.1.1.5), encoded by SEVCU128_RS01955 or WP_002447055.1.
- (R)-Acetoin + CoA + NAD+ <-> Acetaldehyde + Acetyl-CoA + H+ + NADH in the cytosol. acetoin dehydrogenase complex (EC 2.3.1.190), encoded by SEVCU128_RS08210 and SEVCU128_RS08195 and SEVCU128_RS08205 and SEVCU128_RS08200.
- R R 2 3 Butanediol + NAD+ <-> (R)-Acetoin + H+ + NADH in the cytosol. R R butanediol dehydrogenase (EC 1.1.1.4), encoded by SEVCU128_RS04230.
- crotonoyl-CoA(4-) + H+ + NADH <-> Butanoyl-CoA + NAD+ in the cytosol. acyl-CoA dehydrogenase (butanoyl-CoA) (EC 1.3.8.1), encoded by SEVCU128_RS07545.
- Acetoacetyl-CoA + H+ + NADPH -> (S)-3-hydroxybutanoyl-CoA(4-) + NADP+ in the cytosol. acetoacetyl-CoA reductase reversible, encoded by (SEVCU128_RS05910 or WP_002458105.1) or (SEVCU128_RS05910 or WP_002458105.1).
- (S,S)-2,3-Butanediol + NAD+ <-> (S)-Acetoin + H+ + NADH in the cytosol. (S,S)-Butane-2,3-diol:NAD+ oxidoreductase (EC 1.1.1.76), encoded by SEVCU128_RS07925.

Genes: WP_002490138.1, SEVCU128_RS01955, WP_002447055.1, SEVCU128_RS07545, SEVCU128_RS08210, SEVCU128_RS08195, SEVCU128_RS08205, SEVCU128_RS08200, SEVCU128_RS04230, SEVCU128_RS05910, WP_002458105.1, SEVCU128_RS07925